Transport, Outer Membrane Porin in an organism or community that the file does not name (part 1 of 2)
Subsystem of SRR9274971.asm1 (Gibbons-Lab/2021_microbiome_course_data), a genome-scale metabolic model of an organism or community that the file does not name. It holds 287 reactions and 12 genes.
The model file names no subsystems; reactions are grouped by the subsystem or pathway that their identifiers have in BiGG, VMH, KEGG or MetaCyc, so a group may be only a fragment of its pathway.

1. (R)-Propane-1,2-diol transport via diffusion (extracellular to periplasm) (12PPDRtex)
   (R)-Propane-1,2-diol [extracellular space] <=> (R)-Propane-1,2-diol [periplasm]
   Genes: k141_187_3 or k141_48_3 or k141_548_2 or k141_947_5

2. (S)-Propane-1,2-diol transport via diffusion (extracellular to periplasm) (12PPDStex)
   (S)-Propane-1,2-diol [extracellular space] <=> (S)-Propane-1,2-diol [periplasm]
   Genes: k141_187_3 or k141_48_3 or k141_548_2 or k141_947_5

3. 23cAMP transport via diffusion (extracellular to periplasm) (23CAMPtex)
   2',3'-Cyclic AMP [extracellular space] <=> 2',3'-Cyclic AMP [periplasm]
   Genes: k141_187_3 or k141_48_3 or k141_548_2 or k141_810_2 or k141_947_5

4. 23cCMP transport via diffusion (extracellular to periplasm) (23CCMPtex)
   2',3'-Cyclic CMP [extracellular space] <=> 2',3'-Cyclic CMP [periplasm]
   Genes: k141_187_3 or k141_48_3 or k141_548_2 or k141_810_2 or k141_947_5

5. 23cGMP transport via diffusion (extracellular to periplasm) (23CGMPtex)
   2',3'-Cyclic GMP [extracellular space] <=> 2',3'-Cyclic GMP [periplasm]
   Genes: k141_187_3 or k141_48_3 or k141_548_2 or k141_810_2 or k141_947_5

6. 23cUMP transport via diffusion (extracellular to periplasm) (23CUMPtex)
   2',3'-Cyclic UMP [extracellular space] <=> 2',3'-Cyclic UMP [periplasm]
   Genes: k141_187_3 or k141_48_3 or k141_548_2 or k141_810_2 or k141_947_5

7. 2,3-diaminopropionate transport via diffusion (23DAPPAtex)
   2,3-diaminopropionate [extracellular space] <=> 2,3-diaminopropionate [periplasm]
   Genes: k141_187_3 or k141_48_3 or k141_548_2 or k141_810_2 or k141_947_5

8. Meso-2,6-Diaminoheptanedioate transport via diffusion (extracellular to periplasm) (26DAHtex)
   Meso-2,6-Diaminoheptanedioate [extracellular space] <=> Meso-2,6-Diaminoheptanedioate [periplasm]
   Genes: k141_187_3 or k141_48_3 or k141_548_2 or k141_810_2 or k141_947_5

9. D Glycerate 2 phosphate transport via diffusion extracellular to periplasm (2PGtex)
   D-Glycerate 2-phosphate [extracellular space] <=> D-Glycerate 2-phosphate [periplasm]
   Genes: k141_187_3 or k141_48_3 or k141_548_2 or k141_947_5

10. Dihydroxyphenylacetaldehyde transport via diffusion (extracellular to periplasm) (34dhpactex)
   3,4-Dihydroxyphenylacetaldehyde [extracellular space] <=> 3,4-Dihydroxyphenylacetaldehyde [periplasm]
   Genes: k141_187_3 or k141_48_3 or k141_548_2 or k141_810_2 or k141_947_5

11. 3AMP transport via diffusion (extracellular to periplasm) (3AMPtex)
   3 AMP [extracellular space] <=> 3 AMP [periplasm]
   Genes: k141_187_3 or k141_48_3 or k141_548_2 or k141_810_2 or k141_947_5

12. 3CMP transport via diffusion (extracellular to periplasm) (3CMPtex)
   3 CMP [extracellular space] <=> 3 CMP [periplasm]
   Genes: k141_187_3 or k141_48_3 or k141_548_2 or k141_810_2 or k141_947_5

13. 3GMP transport via diffusion (extracellular to periplasm) (3GMPtex)
   Guanosine 3 phosphate [extracellular space] <=> Guanosine 3 phosphate [periplasm]
   Genes: k141_187_3 or k141_48_3 or k141_548_2 or k141_810_2 or k141_947_5

14. LalaDgluMdap (tripeptide) transport via diffusion (extracellular to periplasm) (3PEPTtex)
   L-alanine-D-glutamate-meso-2,6-diaminoheptanedioate [extracellular space] <=> L-alanine-D-glutamate-meso-2,6-diaminoheptanedioate [periplasm]
   Genes: k141_187_3 or k141_48_3 or k141_548_2 or k141_810_2 or k141_947_5

15. 3 Phospho D glycerate transport via diffusion extracellular to periplasm (3PGtex)
   3-Phospho-D-glycerate [extracellular space] <=> 3-Phospho-D-glycerate [periplasm]
   Genes: k141_187_3 or k141_48_3 or k141_548_2 or k141_947_5

16. 3UMP transport via diffusion (extracellular to periplasm) (3UMPtex)
   3 UMP [extracellular space] <=> 3 UMP [periplasm]
   Genes: k141_187_3 or k141_48_3 or k141_548_2 or k141_810_2 or k141_947_5

17. 3 hydroxyphenylacetic acid transport via diffusion extracellular to periplasm (3hoxpactex)
   3 Hydroxyphenylacetic acid C8H8O3 [extracellular space] <=> 3 Hydroxyphenylacetic acid C8H8O3 [periplasm]
   Genes: k141_187_3 or k141_48_3 or k141_548_2 or k141_947_5

18. 4-hydroxyphenylacetaldehyde transport via diffusion (extracellular to periplasm) (4HOXPACDtex)
   4-Hydroxyphenylacetaldehyde [extracellular space] <=> 4-Hydroxyphenylacetaldehyde [periplasm]
   Genes: k141_187_3 or k141_48_3 or k141_548_2 or k141_810_2 or k141_947_5

19. LalaDgluMdapDala (pentapeptide) transport via diffusion (extracellular to periplasm) (4PEPTtex)
   L-alanine-D-glutamate-meso-2,6-diaminoheptanedioate-D-alanine [extracellular space] <=> L-alanine-D-glutamate-meso-2,6-diaminoheptanedioate-D-alanine [periplasm]
   Genes: k141_187_3 or k141_48_3 or k141_548_2 or k141_810_2 or k141_947_5

20. 4 hydroxyphenylacetate transport via diffusion extracellular to periplasm (4hoxpactex)
   4 Hydroxyphenylacetic acid C8H8O3 [extracellular space] <=> 4 Hydroxyphenylacetic acid C8H8O3 [periplasm]
   Genes: k141_187_3 or k141_48_3 or k141_548_2 or k141_947_5

21. 5-Dehydro-D-gluconate transport via diffusion (extracellular to periplasm) (5DGLCNtex)
   5-Dehydro-D-gluconate [extracellular space] <=> 5-Dehydro-D-gluconate [periplasm]
   Genes: k141_187_3 or k141_48_3 or k141_548_2 or k141_810_2 or k141_947_5

22. 5-Methylthio-D-ribose transport via proton diffusion (extracellular to periplasm) (5MTRtex)
   5-Methylthio-D-ribose [extracellular space] <=> 5-Methylthio-D-ribose [periplasm]
   Genes: k141_187_3 or k141_48_3 or k141_548_2 or k141_947_5

23. 4-aminobutyrate transport via diffusion (extracellular to periplasm) (ABUTtex)
   4-Aminobutanoate [extracellular space] <=> 4-Aminobutanoate [periplasm]
   Genes: k141_187_3 or k141_48_3 or k141_548_2 or k141_810_2 or k141_947_5

24. Acetoacetate transport via diffusion (extracellular to periplasm) (ACACtex)
   Acetoacetate [extracellular space] <=> Acetoacetate [periplasm]
   Genes: k141_187_3 or k141_48_3 or k141_548_2 or k141_947_5

25. Acetaldehyde transport via diffusion (extracellular to periplasm) (ACALDtex)
   Acetaldehyde [extracellular space] <=> Acetaldehyde [periplasm]
   Genes: k141_187_3 or k141_48_3 or k141_548_2 or k141_810_2 or k141_947_5

26. N-acetyl-D-galactosamine 1-phosphate transport via diffusion (extracellular to periplasm) (ACGAL1Ptex)
   N-Acetyl-D-galactosamine 1-phosphate [extracellular space] <=> N-Acetyl-D-galactosamine 1-phosphate [periplasm]
   Genes: k141_187_3 or k141_48_3 or k141_548_2 or k141_810_2 or k141_947_5

27. N-acetyl-D-galactosamine transport via diffusion (extracellular to periplasm) (ACGALtex)
   N-Acetyl-D-galactosamine [extracellular space] <=> N-Acetyl-D-galactosamine [periplasm]
   Genes: k141_187_3 or k141_48_3 or k141_548_2 or k141_810_2 or k141_947_5

28. N-acetyl-D-glucosamine 1-phosphate transport via diffusion (extracellular to periplasm) (ACGAM1Ptex)
   N-Acetyl-D-glucosamine 1-phosphate [extracellular space] <=> N-Acetyl-D-glucosamine 1-phosphate [periplasm]
   Genes: k141_187_3 or k141_48_3 or k141_548_2 or k141_810_2 or k141_947_5

29. N-Acetyl-D-glucosamine transport via diffusion (extracellular to periplasm) (ACGAtex)
   N-Acetyl-D-glucosamine [extracellular space] <=> N-Acetyl-D-glucosamine [periplasm]
   Genes: k141_187_3 or k141_48_3 or k141_548_2 or k141_810_2 or k141_947_5

30. N-acetyl-D-mannosamine transport via diffusion (extracellular to periplasm) (ACMANAtex)
   N-Acetyl-D-mannosamine [extracellular space] <=> N-Acetyl-D-mannosamine [periplasm]
   Genes: k141_187_3 or k141_48_3 or k141_548_2 or k141_810_2 or k141_947_5

31. N-acetylmuramate transport via diffusion (extracellular to periplasm) (ACMUMtex)
   N-Acetylmuramate [extracellular space] => N-Acetylmuramate [periplasm]
   Genes: k141_187_3 or k141_48_3 or k141_548_2 or k141_810_2 or k141_947_5

32. Cisaconitat transport via diffusion extracellular to periplasm (ACONCtex)
   Cis-Aconitate [extracellular space] <=> Cis-Aconitate [periplasm]
   Genes: k141_187_3 or k141_48_3 or k141_548_2 or k141_947_5

33. O-Acetyl-L-serine transport via diffusion (extracellular to periplasm) (ACSERtex)
   O-Acetyl-L-serine [extracellular space] <=> O-Acetyl-L-serine [periplasm]
   Genes: k141_187_3 or k141_48_3 or k141_548_2 or k141_810_2 or k141_947_5

34. Acetate transport via diffusion (extracellular to periplasm) (ACtex)
   Acetate [extracellular space] <=> Acetate [periplasm]
   Genes: k141_187_3 or k141_48_3 or k141_548_2 or k141_810_2 or k141_947_5

35. Adenine transport via diffusion (extracellular to periplasm) (ADEtex)
   Adenine [extracellular space] <=> Adenine [periplasm]
   Genes: k141_187_3 or k141_48_3 or k141_548_2 or k141_810_2 or k141_947_5

36. AEP transport via diffusion extracellular to periplasm (AEPtex)
   2-Aminoethylphosphonate [extracellular space] <=> 2-Aminoethylphosphonate [periplasm]
   Genes: k141_187_3 or k141_48_3 or k141_548_2 or k141_947_5

37. Agmatine transport via diffusion (extracellular to periplasm) (AGMtex)
   Agmatine [extracellular space] <=> Agmatine [periplasm]
   Genes: k141_187_3 or k141_48_3 or k141_548_2 or k141_810_2 or k141_947_5

38. Aminoimidazole riboside transport via diffusion extracellular to periplasm (AIRStex)
   Aminoimidazole-riboside [extracellular space] <=> Aminoimidazole-riboside [periplasm]
   Genes: k141_187_3 or k141_48_3 or k141_548_2 or k141_947_5

39. Alpha-ketoglutarate transport via diffusion (extracellular to periplasm) (AKGtex)
   2-Oxoglutarate [extracellular space] <=> 2-Oxoglutarate [periplasm]
   Genes: k141_187_3 or k141_48_3 or k141_548_2 or k141_810_2 or k141_947_5

40. D-alanyl-D-alanine (DalaDala) transport via diffusion (extracellular to periplasm) (ALAALAtex)
   D-Alanyl-D-alanine [extracellular space] <=> D-Alanyl-D-alanine [periplasm]
   Genes: k141_187_3 or k141_48_3 or k141_548_2 or k141_810_2 or k141_947_5

41. L-alanine transport via diffusion (extracellular to periplasm) (ALAtex)
   L-Alanine [extracellular space] <=> L-Alanine [periplasm]
   Genes: k141_187_3 or k141_48_3 or k141_548_2 or k141_810_2 or k141_947_5

42. Allantoin transport via diffusion (extracellular to periplasm) (ALLTNtex)
   Allantoin [extracellular space] <=> Allantoin [periplasm]
   Genes: k141_187_3 or k141_48_3 or k141_548_2 or k141_947_5

43. Allose transport via diffusion (extracellular to periplasm) (ALLtex)
   D-Allose [extracellular space] <=> D-Allose [periplasm]
   Genes: k141_187_3 or k141_48_3 or k141_548_2 or k141_810_2 or k141_947_5

44. AMP transport via diffusion (extracellular to periplasm) (AMPtex)
   AMP [extracellular space] <=> AMP [periplasm]
   Genes: k141_187_3 or k141_48_3 or k141_548_2 or k141_810_2 or k141_947_5

45. GlcNAc-anhMurNAc transport via diffusion (extracellular to periplasm) (ANHGMtex)
   N-Acetyl-D-glucosamine(anhydrous)N-Acetylmuramic acid [extracellular space] <=> N-Acetyl-D-glucosamine(anhydrous)N-Acetylmuramic acid [periplasm]
   Genes: k141_187_3 or k141_48_3 or k141_548_2 or k141_810_2 or k141_947_5

46. Arbutin transport via diffusion (extracellular to periplasm) (ARBTtex)
   Arbutin [extracellular space] => Arbutin [periplasm]
   Genes: k141_187_3 or k141_48_3 or k141_548_2 or k141_947_5

47. L-arabinose transport via diffusion (extracellular to periplasm) (ARBtex)
   L-Arabinose [extracellular space] <=> L-Arabinose [periplasm]
   Genes: k141_187_3 or k141_48_3 or k141_548_2 or k141_810_2 or k141_947_5

48. L-arginine transport via diffusion (extracellular to periplasm) (ARGtex)
   L-Arginine [extracellular space] <=> L-Arginine [periplasm]
   Genes: k141_187_3 or k141_48_3 or k141_548_2 or k141_810_2 or k141_947_5

49. L-ascorbate transport via diffusion (extracellular to periplasm) (ASCBtex)
   L-Ascorbate [extracellular space] <=> L-Ascorbate [periplasm]
   Genes: k141_187_3 or k141_48_3 or k141_548_2 or k141_810_2 or k141_947_5

50. L-asparagine transport via diffusion (extracellular to periplasm) (ASNtex)
   L-Asparagine [extracellular space] <=> L-Asparagine [periplasm]
   Genes: k141_187_3 or k141_48_3 or k141_548_2 or k141_810_2 or k141_947_5

51. Arsenite transport via diffusion (extracellular to periplasm) (ASO3tex)
   Arsenite [extracellular space] <=> Arsenite [periplasm]
   Genes: k141_187_3 or k141_48_3 or k141_548_2 or k141_810_2 or k141_947_5

52. L-aspartate transport via diffusion (extracellular to periplasm) (ASPtex)
   L-Aspartate [extracellular space] <=> L-Aspartate [periplasm]
   Genes: k141_187_3 or k141_48_3 or k141_548_2 or k141_810_2 or k141_947_5

53. Beta-alanine transport via diffusion (extracellular to periplasm) (BALAtex)
   Beta-Alanine [extracellular space] <=> Beta-Alanine [periplasm]
   Genes: k141_187_3 or k141_48_3 or k141_548_2 or k141_810_2 or k141_947_5

54. Biotin transport via diffusion (extracellular to periplasm) (BTNtex)
   Biotin [extracellular space] <=> Biotin [periplasm]
   Genes: k141_187_3 or k141_48_3 or k141_548_2 or k141_947_5

55. Butanesulfonate transport via diffusion (extracellular to periplasm) (BUTSO3tex)
   Butanesulfonate [extracellular space] <=> Butanesulfonate [periplasm]
   Genes: k141_187_3 or k141_48_3 or k141_548_2 or k141_810_2 or k141_947_5

56. Butyrate transport via diffusion (extracellular to periplasm) (BUTtex)
   Butyrate (n-C4:0) [extracellular space] <=> Butyrate (n-C4:0) [periplasm]
   Genes: k141_187_3 or k141_48_3 or k141_548_2 or k141_810_2 or k141_947_5

57. Calcium (Ca+2) transport via diffusion (extracellular to periplasm) (CA2tex), EC 3.6.3.8
   Calcium [extracellular space] <=> Calcium [periplasm]
   Genes: k141_187_3 or k141_48_3 or k141_548_2 or k141_810_2 or k141_947_5

58. Cadmium (Cd+2) transport via diffusion (extracellular to periplasm) (CD2tex)
   Cadmium [extracellular space] <=> Cadmium [periplasm]
   Genes: k141_187_3 or k141_48_3 or k141_548_2 or k141_810_2 or k141_947_5

59. L-Cysteinylglycine transport via diffusion (extracellular to periplasm) (CGLYtex)
   Cys Gly [extracellular space] <=> Cys Gly [periplasm]
   Genes: k141_187_3 or k141_48_3 or k141_548_2 or k141_810_2 or k141_947_5

60. Choline transport via diffusion (extracellular to periplasm) (CHLtex)
   Choline [extracellular space] <=> Choline [periplasm]
   Genes: k141_187_3 or k141_48_3 or k141_548_2 or k141_810_2 or k141_947_5

61. Chitobiose transport via diffusion (extracellular to periplasm) (CHTBStex)
   N,N'-diacetylchitobiose [extracellular space] <=> N,N'-diacetylchitobiose [periplasm]
   Genes: k141_187_3 or k141_331_5 or k141_48_3 or k141_548_2 or k141_947_5

62. Citrate transport via diffusion (extracellular to periplasm) (CITtex)
   Citrate [extracellular space] <=> Citrate [periplasm]
   Genes: k141_187_3 or k141_48_3 or k141_548_2 or k141_947_5

63. Cellobiose transport transport via diffusion extracellular to periplasm (CLBtex)
   Cellobiose [extracellular space] <=> Cellobiose [periplasm]
   Genes: k141_187_3 or k141_48_3 or k141_548_2 or k141_947_5

64. Chloride (Cl-1) transport via diffusion (extracellular to periplasm) (CLtex)
   Chloride [extracellular space] <=> Chloride [periplasm]
   Genes: k141_187_3 or k141_48_3 or k141_548_2 or k141_810_2 or k141_947_5

65. CMP transport via diffusion (extracellular to periplasm) (CMPtex)
   CMP [extracellular space] <=> CMP [periplasm]
   Genes: k141_187_3 or k141_48_3 or k141_548_2 or k141_810_2 or k141_947_5

66. Chloramphenicol transport via diffusion (extracellular to periplasm) (CMtex)
   Chloramphenicol [extracellular space] <=> Chloramphenicol [periplasm]
   Genes: k141_187_3 or k141_48_3 or k141_548_2 or k141_947_5

67. CO2 transport via diffusion (extracellular to periplasm) (CO2tex)
   CO2 [extracellular space] <=> CO2 [periplasm]
   Genes: k141_187_3 or k141_48_3 or k141_548_2 or k141_810_2 or k141_947_5 (can also be spontaneous)

68. Cobalt (Co+2) transport via diffusion (extracellular to periplasm) (COBALT2tex)
   Co2+ [extracellular space] <=> Co2+ [periplasm]
   Genes: k141_187_3 or k141_48_3 or k141_548_2 or k141_810_2 or k141_947_5

69. L-carnitine transport via diffusion (extracellular to periplasm) (CRNtex)
   L-Carnitine [extracellular space] <=> L-Carnitine [periplasm]
   Genes: k141_187_3 or k141_48_3 or k141_548_2 or k141_810_2 or k141_947_5

70. Cytosine transport via diffusion (extracellular to periplasm) (CSNtex)
   Cytosine [extracellular space] <=> Cytosine [periplasm]
   Genes: k141_187_3 or k141_48_3 or k141_548_2 or k141_810_2 or k141_947_5

71. Copper (Cu+2) transport via diffusion (extracellular to periplasm) (CU2tex)
   Copper [extracellular space] <=> Copper [periplasm]
   Genes: k141_187_3 or k141_48_3 or k141_548_2 or k141_810_2 or k141_947_5

72. Copper (Cu+1) transport via diffusion (extracellular to periplasm) (CUtex)
   Cu+ [extracellular space] <=> Cu+ [periplasm]
   Genes: k141_187_3 or k141_48_3 or k141_548_2 or k141_810_2 or k141_947_5

73. Cyanide transport via diffusion (extracellular to periplasm) (CYANtex)
   Hydrogen cyanide [extracellular space] <=> Hydrogen cyanide [periplasm]
   Genes: k141_187_3 or k141_48_3 or k141_548_2 or k141_810_2 or k141_947_5

74. Cyanate transport via diffusion (extracellular to periplasm) (CYNTtex)
   Cyanate [extracellular space] <=> Cyanate [periplasm]
   Genes: k141_187_3 or k141_48_3 or k141_548_2 or k141_810_2 or k141_947_5

75. D-cysteine transport via diffusion (extracellular to periplasm) (CYSDtex)
   D-Cysteine [extracellular space] <=> D-Cysteine [periplasm]
   Genes: k141_187_3 or k141_48_3 or k141_548_2 or k141_810_2 or k141_947_5

76. L-cysteine transport via diffusion (extracellular to periplasm) (CYStex)
   L-Cysteine [extracellular space] <=> L-Cysteine [periplasm]
   Genes: k141_187_3 or k141_48_3 or k141_548_2 or k141_810_2 or k141_947_5

77. Cytidine transport via diffusion (extracellular to periplasm) (CYTDtex)
   Cytidine [extracellular space] <=> Cytidine [periplasm]
   Genes: k141_187_3 or k141_48_3 or k141_548_2 or k141_810_2 or k141_947_5

78. D-Alanine transport via diffusion (extracellular to periplasm) (DALAtex)
   D-Alanine [extracellular space] <=> D-Alanine [periplasm]
   Genes: k141_187_3 or k141_48_3 or k141_548_2 or k141_810_2 or k141_947_5

79. DAMP transport via diffusion (extracellular to periplasm) (DAMPtex)
   DAMP [extracellular space] <=> DAMP [periplasm]
   Genes: k141_187_3 or k141_48_3 or k141_548_2 or k141_810_2 or k141_947_5

80. 1,5-Diaminopentane transport via diffusion (extracellular to periplasm) (DAPtex)
   1,5-Diaminopentane [extracellular space] <=> 1,5-Diaminopentane [periplasm]
   Genes: k141_187_3 or k141_48_3 or k141_548_2 or k141_810_2 or k141_947_5

81. D-arabinose transport via diffusion (extracellular to periplasm) (DARBtex)
   D Arabinose [extracellular space] <=> D Arabinose [periplasm]
   Genes: k141_187_3 or k141_48_3 or k141_548_2 or k141_947_5

82. Decanoate transport via diffusion (extracellular to periplasm) (DCAtex)
   Decanoate (n-C10:0) [extracellular space] <=> Decanoate (n-C10:0) [periplasm]
   Genes: k141_187_3 or k141_48_3 or k141_548_2 or k141_810_2 or k141_947_5

83. DCMP transport via diffusion (extracellular to periplasm) (DCMPtex)
   DCMP [extracellular space] <=> DCMP [periplasm]
   Genes: k141_187_3 or k141_48_3 or k141_548_2 or k141_810_2 or k141_947_5

84. 2-dehydro-3-deoxy-D-gluconate transport via diffusion (extracellular to periplasm) (DDGLCNtex)
   2-Dehydro-3-deoxy-D-gluconate [extracellular space] <=> 2-Dehydro-3-deoxy-D-gluconate [periplasm]
   Genes: k141_187_3 or k141_48_3 or k141_548_2 or k141_810_2 or k141_947_5

85. DGMP transport via diffusion (extracellular to periplasm) (DGMPtex)
   DGMP [extracellular space] <=> DGMP [periplasm]
   Genes: k141_187_3 or k141_48_3 or k141_548_2 or k141_810_2 or k141_947_5

86. Deoxyguanosine transport via diffusion (extracellular to periplasm) (DGSNtex)
   Deoxyguanosine [extracellular space] <=> Deoxyguanosine [periplasm]
   Genes: k141_187_3 or k141_48_3 or k141_548_2 or k141_810_2 or k141_947_5

87. Dihydroxyacetone transport via diffusion (extracellular to periplasm) (DHAtex)
   Dihydroxyacetone [extracellular space] <=> Dihydroxyacetone [periplasm]
   Genes: k141_187_3 or k141_48_3 or k141_548_2 or k141_810_2 or k141_947_5

88. DIMP transport via diffusion (extracellular to periplasm) (DIMPtex)
   DIMP C10H12N4O7P [extracellular space] <=> DIMP C10H12N4O7P [periplasm]
   Genes: k141_187_3 or k141_48_3 or k141_548_2 or k141_810_2 or k141_947_5

89. Deoxyinosine transport via diffusion (extracellular to periplasm) (DINStex)
   Deoxyinosine [extracellular space] <=> Deoxyinosine [periplasm]
   Genes: k141_187_3 or k141_48_3 or k141_548_2 or k141_810_2 or k141_947_5

90. Dimethyl sulfoxide transport via diffusion (extracellular to periplasm) (DMSOtex)
   Dimethyl sulfoxide [extracellular space] <=> Dimethyl sulfoxide [periplasm]
   Genes: k141_187_3 or k141_48_3 or k141_548_2 or k141_810_2 or k141_947_5

91. Dimethyl sulfide transport via diffusion (extracellular to periplasm) (DMStex)
   Dimethyl sulfide [extracellular space] <=> Dimethyl sulfide [periplasm]
   Genes: k141_187_3 or k141_48_3 or k141_548_2 or k141_810_2 or k141_947_5

92. Dopamine transport via diffusion (extracellular to periplasm) (DOPAtex)
   Dopamine [extracellular space] <=> Dopamine [periplasm]
   Genes: k141_187_3 or k141_48_3 or k141_548_2 or k141_810_2 or k141_947_5

93. Doxorubicin transport via diffusion (extracellular to periplasm) (DOXRBCNtex)
   Doxorubicin [extracellular space] <=> Doxorubicin [periplasm]
   Genes: k141_187_3 or k141_48_3 or k141_548_2 or k141_947_5

94. Deoxyribose transport via diffusion extracellular to periplasm (DRIBtex)
   Deoxyribose [extracellular space] <=> Deoxyribose [periplasm]
   Genes: k141_187_3 or k141_48_3 or k141_548_2 or k141_947_5

95. D-serine transport via diffusion (extracellular to periplasm) (DSERtex)
   D-Serine [extracellular space] <=> D-Serine [periplasm]
   Genes: k141_187_3 or k141_48_3 or k141_548_2 or k141_810_2 or k141_947_5

96. DTMP transport via diffusion (extracellular to periplasm) (DTMPtex)
   DTMP [extracellular space] <=> DTMP [periplasm]
   Genes: k141_187_3 or k141_48_3 or k141_548_2 or k141_810_2 or k141_947_5

97. DUMP transport via diffusion (extracellular to periplasm) (DUMPtex)
   DUMP [extracellular space] <=> DUMP [periplasm]
   Genes: k141_187_3 or k141_48_3 or k141_548_2 or k141_810_2 or k141_947_5

98. D-xylonate transport via diffusion (extracellular) (DXYLONtex)
   D-Xylonate [extracellular space] <=> D-Xylonate [periplasm]
   Genes: k141_48_3 or k141_548_2 or k141_947_5

99. D-lactate transport via diffusion (extracellular to periplasm) (D_LACtex)
   D-Lactate [extracellular space] <=> D-Lactate [periplasm]
   Genes: k141_187_3 or k141_48_3 or k141_548_2 or k141_810_2 or k141_947_5

100. Ethanolamine transport via diffusion (extracellular) (ETHAtex)
   Ethanolamine [extracellular space] <=> Ethanolamine [periplasm]
   Genes: k141_187_3 or k141_48_3 or k141_548_2 or k141_810_2 or k141_947_5

101. Ethanesulfonate transport via diffusion (extracellular to periplasm) (ETHSO3tex)
   Ethanesulfonate [extracellular space] <=> Ethanesulfonate [periplasm]
   Genes: k141_187_3 or k141_48_3 or k141_548_2 or k141_810_2 or k141_947_5

102. Ethanol transport via diffusion (extracellular to periplasm) (ETOHtex)
   Ethanol [extracellular space] <=> Ethanol [periplasm]
   Genes: k141_187_3 or k141_48_3 or k141_548_2 or k141_810_2 or k141_947_5

103. Fructose 6-phosphate transport via diffusion (extracellular to periplasm) (F6Ptex)
   D-Fructose 6-phosphate [extracellular space] <=> D-Fructose 6-phosphate [periplasm]
   Genes: k141_187_3 or k141_48_3 or k141_548_2 or k141_810_2 or k141_947_5

104. Formaldehyde transport via diffusion (extracellular to periplasm) (FALDtex)
   Formaldehyde [extracellular space] <=> Formaldehyde [periplasm]
   Genes: k141_187_3 or k141_48_3 or k141_548_2 or k141_810_2 or k141_947_5

105. Iron (II) transport via diffusion (extracellular to periplasm) (FE2tex)
   Fe2+ [extracellular space] <=> Fe2+ [periplasm]
   Genes: k141_1068_694 or k141_187_3 or k141_48_3 or k141_548_2 or k141_810_2 or k141_947_5

106. Iron (III) transport via diffusion (extracellular to periplasm) (FE3tex)
   Iron (Fe3+) [extracellular space] <=> Iron (Fe3+) [periplasm]
   Genes: k141_187_3 or k141_48_3 or k141_548_2 or k141_810_2 or k141_947_5

107. Formamide transport via diffusion extracellular to periplasm (FOAMtex)
   Formamide [extracellular space] <=> Formamide [periplasm]
   Genes: k141_187_3 or k141_48_3 or k141_548_2 or k141_947_5

108. Formate transport via diffusion (extracellular to periplasm) (FORtex)
   Formate [extracellular space] <=> Formate [periplasm]
   Genes: k141_187_3 or k141_48_3 or k141_548_2 or k141_810_2 or k141_947_5

109. Fructoselysine transporter via diffusion (extracellular) (FRULYStex)
   Fructoselysine [extracellular space] <=> Fructoselysine [periplasm]
   Genes: k141_187_3 or k141_48_3 or k141_548_2 or k141_810_2 or k141_947_5

110. D-fructuronate transport via diffusion (extracellular) (FRUURtex)
   D-Fructuronate [extracellular space] <=> D-Fructuronate [periplasm]
   Genes: k141_187_3 or k141_48_3 or k141_548_2 or k141_810_2 or k141_947_5

111. D-fructose transport via diffusion (extracellular to periplasm) (FRUtex)
   D-Fructose [extracellular space] <=> D-Fructose [periplasm]
   Genes: k141_187_3 or k141_48_3 or k141_548_2 or k141_810_2 or k141_947_5

112. L-fucose transport via diffusion (extracellular to periplasm) (FUCtex)
   L-Fucose [extracellular space] <=> L-Fucose [periplasm]
   Genes: k141_187_3 or k141_48_3 or k141_548_2 or k141_810_2 or k141_947_5

113. Fumarate transport via diffusion (extracellular to periplasm) (FUMtex)
   Fumarate [extracellular space] <=> Fumarate [periplasm]
   Genes: k141_187_3 or k141_48_3 or k141_548_2 or k141_810_2 or k141_947_5

114. Fusidic acid transport via diffusion (extracellular to periplasm) (FUSAtex)
   Fusidic acid [extracellular space] <=> Fusidic acid [periplasm]
   Genes: k141_187_3 or k141_48_3 or k141_548_2 or k141_947_5

115. D-glucose 1-phosphate transport via diffusion (G1Ptex)
   D-Glucose 1-phosphate [extracellular space] <=> D-Glucose 1-phosphate [periplasm]
   Genes: k141_187_3 or k141_48_3 or k141_548_2 or k141_810_2 or k141_947_5

116. Glycero-3-phosphocholine transport via diffusion (extracellular to periplasm) (G3PCtex)
   Sn-Glycero-3-phosphocholine [extracellular space] <=> Sn-Glycero-3-phosphocholine [periplasm]
   Genes: k141_187_3 or k141_48_3 or k141_548_2 or k141_810_2 or k141_947_5

117. Glycero-3-phosphoethanolamine transport via diffusion (extracellular to periplasm) (G3PEtex)
   Sn-Glycero-3-phosphoethanolamine [extracellular space] <=> Sn-Glycero-3-phosphoethanolamine [periplasm]
   Genes: k141_187_3 or k141_48_3 or k141_548_2 or k141_810_2 or k141_947_5

118. Glycerophoglycerol transport via diffusion (extracellular to periplasm) (G3PGtex)
   Glycerophosphoglycerol [extracellular space] <=> Glycerophosphoglycerol [periplasm]
   Genes: k141_187_3 or k141_48_3 or k141_548_2 or k141_810_2 or k141_947_5

119. Glycero-3-phospho-1-inositol transport via diffusion (extracellular to periplasm) (G3PItex)
   Sn-Glycero-3-phospho-1-inositol [extracellular space] <=> Sn-Glycero-3-phospho-1-inositol [periplasm]
   Genes: k141_187_3 or k141_48_3 or k141_548_2 or k141_810_2 or k141_947_5

120. Glycerophosphserine transport via diffusion (extracellular to periplasm) (G3PStex)
   Glycerophosphoserine [extracellular space] <=> Glycerophosphoserine [periplasm]
   Genes: k141_187_3 or k141_48_3 or k141_548_2 or k141_810_2 or k141_947_5

121. Glucose 6-phosphate transport via diffusion (extracellular to periplasm) (G6Ptex)
   D-Glucose 6-phosphate [extracellular space] <=> D-Glucose 6-phosphate [periplasm]
   Genes: k141_187_3 or k141_48_3 or k141_548_2 or k141_810_2 or k141_947_5

122. D-galactose 1-phosphate transport via diffusion (extracellular to periplasm) (GAL1Ptex)
   Alpha-D-Galactose 1-phosphate [extracellular space] <=> Alpha-D-Galactose 1-phosphate [periplasm]
   Genes: k141_187_3 or k141_48_3 or k141_548_2 or k141_810_2 or k141_947_5

123. D Galactosamine transport transport via diffusion extracellular to periplasm (GALAMtex)
   D Galactosamine C6H13NO5 [extracellular space] <=> D Galactosamine C6H13NO5 [periplasm]
   Genes: k141_187_3 or k141_48_3 or k141_548_2 or k141_947_5

124. Beta D-galactose transport via diffusion (extracellular to periplasm) (GALBDtex)
   Beta D-Galactose [extracellular space] <=> Beta D-Galactose [periplasm]
   Genes: k141_187_3 or k141_48_3 or k141_548_2 or k141_810_2 or k141_947_5

125. L-galactonate transport via diffusion (extracellular to periplasm) (GALCTNLtex)
   L-Galactonate [extracellular space] <=> L-Galactonate [periplasm]
   Genes: k141_187_3 or k141_48_3 or k141_548_2 or k141_810_2 or k141_947_5

126. D-galactonate transport via diffusion (extracellular to periplasm) (GALCTNtex)
   D-Galactonate [extracellular space] <=> D-Galactonate [periplasm]
   Genes: k141_187_3 or k141_48_3 or k141_548_2 or k141_810_2 or k141_947_5

127. D-galactarte transport via diffusion (extracellular to periplasm) (GALCTtex)
   D-Galactarate [extracellular space] <=> D-Galactarate [periplasm]
   Genes: k141_187_3 or k141_48_3 or k141_548_2 or k141_810_2 or k141_947_5

128. Galactitol transport via diffusion (extracellular to periplasm) (GALTtex)
   Galactitol [extracellular space] <=> Galactitol [periplasm]
   Genes: k141_187_3 or k141_48_3 or k141_548_2 or k141_810_2 or k141_947_5

129. D-galacturonate transport via diffusion (extracellular to periplasm) (GALURtex)
   D-Galacturonate [extracellular space] <=> D-Galacturonate [periplasm]
   Genes: k141_187_3 or k141_48_3 or k141_548_2 or k141_810_2 or k141_947_5

130. D-galactose transport via diffusion (extracellular to periplasm) (GALtex)
   D-Galactose [extracellular space] <=> D-Galactose [periplasm]
   Genes: k141_187_3 or k141_48_3 or k141_548_2 or k141_810_2 or k141_947_5

131. D-glucosamine 6-phosphate transport via diffusion (extracellular to periplasm) (GAMAN6Ptex)
   D-Glucosamine 6-phosphate [extracellular space] <=> D-Glucosamine 6-phosphate [periplasm]
   Genes: k141_187_3 or k141_48_3 or k141_548_2 or k141_810_2 or k141_947_5

132. D-glucosamine transport via diffusion (extracellular to periplasm) (GAMtex)
   D-Glucosamine [extracellular space] <=> D-Glucosamine [periplasm]
   Genes: k141_187_3 or k141_48_3 or k141_548_2 or k141_810_2 or k141_947_5

133. Gamma-butyrobetaine transport via diffusion (extracellular to periplasm) (GBBTNtex)
   Gamma-butyrobetaine [extracellular space] <=> Gamma-butyrobetaine [periplasm]
   Genes: k141_187_3 or k141_48_3 or k141_548_2 or k141_947_5

134. GDP transport via diffusion (extracellular to periplasm) (GDPtex)
   GDP [extracellular space] <=> GDP [periplasm]
   Genes: k141_187_3 or k141_48_3 or k141_548_2 or k141_810_2 or k141_947_5

135. D-gluconate transport via diffusion (extracellular to periplasm) (GLCNtex)
   D-Gluconate [extracellular space] <=> D-Gluconate [periplasm]
   Genes: k141_187_3 or k141_48_3 or k141_548_2 or k141_810_2 or k141_947_5

136. D-glucarate transport via diffusion (extracellular to periplasm) (GLCRtex)
   D-Glucarate [extracellular space] <=> D-Glucarate [periplasm]
   Genes: k141_187_3 or k141_48_3 or k141_548_2 or k141_810_2 or k141_947_5

137. D-glucuronate 1-phosphate transport via diffusion (extracellular to periplasm) (GLCUR1Ptex)
   D-Glucuronate 1-phosphate [extracellular space] <=> D-Glucuronate 1-phosphate [periplasm]
   Genes: k141_187_3 or k141_48_3 or k141_548_2 or k141_810_2 or k141_947_5

138. D-glucuronat transport via diffusion (extracellular to periplasm) (GLCURtex)
   D-Glucuronate [extracellular space] <=> D-Glucuronate [periplasm]
   Genes: k141_187_3 or k141_48_3 or k141_548_2 or k141_810_2 or k141_947_5

139. Glucose transport via diffusion (extracellular to periplasm) (GLCtex)
   D-Glucose [extracellular space] <=> D-Glucose [periplasm]
   Genes: k141_187_3 or k141_48_3 or k141_548_2 or k141_947_5

140. L-glutamine transport via diffusion (extracellular to periplasm) (GLNtex)
   L-Glutamine [extracellular space] <=> L-Glutamine [periplasm]
   Genes: k141_187_3 or k141_48_3 or k141_548_2 or k141_810_2 or k141_947_5

141. L-glutamate transport via diffusion (extracellular to periplasm) (GLUtex)
   L-Glutamate [extracellular space] <=> L-Glutamate [periplasm]
   Genes: k141_187_3 or k141_48_3 or k141_548_2 or k141_810_2 or k141_947_5